Purine metabolism in [Clostridium] sp. CAG:433 (metagenomic species pangenome msp_0858)
Subsystem of Gut microbiome atlas model msp_0858, a genome-scale metabolic model of [Clostridium] sp. CAG:433 (metagenomic species pangenome msp_0858). It holds 47 reactions.
The model file names no subsystems; reactions are grouped by the subsystem or pathway that their identifiers have in BiGG, VMH, KEGG or MetaCyc, so a group may be only a fragment of its pathway.

1. ATP pyrophosphate-lyase (cyclizing) (rxn00065), EC 4.6.1.1
   ATP => PPi + cAMP  (cytosol)

2. ATP:AMP phosphotransferase (rxn00097), EC 2.7.4.3
   ATP + AMP <=> 2 ADP  (cytosol)

3. AMP phosphoribohydrolase (rxn00131), EC 3.2.2.4
   H2O + AMP <=> ribose-5-phosphate + Adenine  (cytosol)

4. Adenosine ribohydrolase (rxn00927), EC 3.2.2.1, 3.2.2.7, 3.2.2.8
   H2O + Adenosine <=> D-Ribose + Adenine  (cytosol)

5. Guanosine ribohydrolase (rxn01226), EC 3.2.2.1, 3.2.2.8
   H2O + Guanosine <=> D-Ribose + Guanine  (cytosol)

6. Inosine ribohydrolase (rxn01299), EC 3.2.2.1, 3.2.2.2, 3.2.2.8
   H2O + Inosine <=> D-Ribose + HYXN  (cytosol)

7. Xanthosine ribohydrolase (rxn01545), EC 3.2.2.1, 3.2.2.8
   H2O + Xanthosine <=> D-Ribose + XAN  (cytosol)

8. Xanthine:NAD+ oxidoreductase (rxn01297), EC 1.17.1.4, 1.1.1.204
   H2O + NAD + HYXN <=> NADH + H+ + XAN  (cytosol)

9. xanthine:NAD+ oxidoreductase (rxn01522), EC 1.17.1.4, 1.1.1.204
   H2O + NAD + XAN => NADH + H+ + Urate  (cytosol)

10. XMP:pyrophosphate phosphoribosyltransferase (rxn01544), EC 2.4.2.22, 2.4.2.8
   PRPP + XAN => PPi + XMP  (cytosol)

11. IMP:NAD+ oxidoreductase (rxn00834), EC 1.1.1.205
   H2O + NAD + IMP <=> NADH + H+ + XMP  (cytosol)

12. Xanthosine-5'-phosphate:ammonia ligase (AMP-forming) (rxn00916), EC 6.3.4.1, 6.3.5.2
   ATP + NH3 + XMP <=> PPi + AMP + H+ + GMP  (cytosol)

13. ATP:(d)GMP phosphotransferase (rxn00239), EC 2.7.4.8
   ATP + GMP <=> ADP + GDP  (cytosol)

14. Guanosine 5'-monophosphate phosphohydrolase (rxn00913), EC 3.1.3.5, 3.1.3.5
   H2O + GMP => Phosphate + H+ + Guanosine  (cytosol)

15. guanosine:orthophosphate ribosyltransferase (rxn01548), EC 2.4.2.1, 2.4.2.15
   Phosphate + H+ + Guanosine <=> Guanine + Ribose 1-phosphate  (cytosol)

16. GMP:pyrophosphate phosphoribosyltransferase (rxn00915), EC 2.4.2.7, 2.4.2.8, 2.4.2.22
   PRPP + Guanine => PPi + GMP  (cytosol)

17. Guanine aminohydrolase (rxn01225), EC 3.5.4.3
   H2O + H+ + Guanine => NH3 + XAN  (cytosol)

18. Xanthosine:orthophosphate ribosyltransferase (rxn01649), EC 2.4.2.1
   Phosphate + H+ + Xanthosine <=> XAN + Ribose 1-phosphate  (cytosol)

19. Adenosine:orthophosphate ribosyltransferase (rxn01138), EC 2.4.2.1
   Phosphate + H+ + Adenosine <=> Adenine + Ribose 1-phosphate  (cytosol)

20. Deoxyadenosine:orthophosphate ribosyltransferase (rxn01859), EC 2.4.2.1, 2.4.2.4
   Phosphate + H+ + Deoxyadenosine <=> Adenine + deoxyribose-1-phosphate  (cytosol)

21. Deoxyguanosine:orthophosphate ribosyltransferase (rxn01446), EC 2.4.2.1, 2.4.2.4
   Phosphate + H+ + Deoxyguanosine <=> Guanine + deoxyribose-1-phosphate  (cytosol)

22. Deoxyinosine:orthophosphate ribosyltransferase (rxn01985), EC 2.4.2.1, 2.4.2.4
   Phosphate + H+ + Deoxyinosine <=> HYXN + deoxyribose-1-phosphate  (cytosol)

23. IMP:pyrophosphate phosphoribosyltransferase (rxn00836), EC 2.4.2.8
   PRPP + HYXN => PPi + IMP  (cytosol)

24. Inosine 5'-monophosphate phosphohydrolase (rxn00831), EC 3.1.3.5, 3.1.3.5
   H2O + IMP => Phosphate + H+ + Inosine  (cytosol)

25. inosine:orthophosphate ribosyltransferase (rxn01358), EC 2.4.2.1, 2.4.2.15
   Phosphate + H+ + Inosine <=> HYXN + Ribose 1-phosphate  (cytosol)

26. Xanthosine-5'-phosphate:L-glutamine amido-ligase (AMP-forming) (rxn00917), EC 6.3.5.2
   H2O + ATP + L-Glutamine + XMP => PPi + AMP + L-Glutamate + H+ + GMP  (cytosol)

27. Xanthosine 5'-phosphate phosphohydrolase (rxn01961), EC 3.1.3.5, 3.1.3.5
   H2O + XMP => Phosphate + H+ + Xanthosine  (cytosol)

28. Adenosine 5'-monophosphate phosphohydrolase (rxn00132), EC 3.1.3.5, 3.1.3.5
   H2O + AMP => Phosphate + H+ + Adenosine  (cytosol)

29. Guanosine-3',5'-bis(diphosphate) 3'-pyrophosphohydrolase (rxn00242), EC 3.1.7.2
   H2O + Guanosine 3',5'-bis(diphosphate) => PPi + GDP  (cytosol)

30. ATP:GTP 3'-pyrophosphotransferase (rxn00303), EC 2.7.6.5
   ATP + GTP => AMP + Guanosine 5'-triphosphate,3'-diphosphate  (cytosol)

31. GTP:pyruvate O2-phosphotransferase (rxn00304), EC 2.7.1.40
   GDP + Phosphoenolpyruvate => Pyruvate + GTP  (cytosol)

32. GTP pyrophosphate-lyase (cyclizing) (rxn00307), EC 4.6.1.1, 4.6.1.2
   GTP => PPi + cGMP  (cytosol)

33. ADPribose ribophosphohydrolase (rxn00775), EC 3.6.1.13
   H2O + ADPribose => AMP + ribose-5-phosphate  (cytosol)

34. 5-Phosphoribosylamine:pyrophosphate phosphoribosyltransferase (rxn00790), EC 2.4.2.14
   H2O + L-Glutamine + PRPP => PPi + L-Glutamate + 5-Phosphoribosylamine  (cytosol)

35. 5-Phospho-D-ribosylamine:glycine ligase (ADP-forming) (rxn02895), EC 6.3.4.13
   ATP + Glycine + 5-Phosphoribosylamine => ADP + Phosphate + H+ + GAR  (cytosol)

36. 2',3'-Cyclic AMP 3'-nucleotidohydrolase (rxn02521), EC 3.1.4.16
   H2O + 2',3'-Cyclic AMP => 3'-AMP  (cytosol)

37. 3'-Adenosine monophosphate phosphohydrolase (rxn01139), EC 3.1.3.6
   H2O + 3'-AMP => Phosphate + H+ + Adenosine  (cytosol)

38. 5'-Phosphoribosylformylglycinamide:L-glutamine amido-ligase (rxn03084), EC 6.3.5.3
   H2O + ATP + L-Glutamine + N-Formyl-GAR => ADP + Phosphate + L-Glutamate + H+ + 5'-Phosphoribosylformylglycinamidine  (cytosol)

39. 2-(Formamido)-N1-(5-phosphoribosyl)acetamidine cyclo-ligase (rxn02937), EC 6.3.3.1
   ATP + 5'-Phosphoribosylformylglycinamidine <=> ADP + Phosphate + H+ + AIR  (cytosol)

40. 1-(5-Phosphoribosyl)-5-amino-4-carboxyimidazole:L-aspartate ligase (rxn03147), EC 6.3.2.6
   ATP + L-Aspartate + 5'-Phosphoribosyl-4-carboxy-5-aminoimidazole => ADP + Phosphate + 2 H+ + SAICAR  (cytosol)

41. 2',3'-Cyclic GMP 3'-nucleotidohydrolase (rxn03483), EC 3.1.4.16
   H2O + 2',3'-Cyclic GMP => Gp  (cytosol)

42. Guanosine 3'-phosphate phosphohydrolase (rxn01549), EC 3.1.3.6
   H2O + Gp => Phosphate + H+ + Guanosine  (cytosol)

43. Ribonucleotide reductase: GTP (rxn05234), EC 1.17.4.2
   GTP + trdrd => H2O + dGTP + trdox  (cytosol)

44. dATP:pyruvate O2-phosphotransferase (rxn01354), EC 2.7.1.40
   Phosphoenolpyruvate + dGDP => Pyruvate + dGTP  (cytosol)

45. ATP:deoxyguanosine 5'-phosphotransferase (rxn01444), EC 2.7.1.113
   ATP + Deoxyguanosine => ADP + dGMP  (cytosol)

46. 2'-Deoxyguanosine 5'-monophosphate phosphohydrolase (rxn01445), EC 3.1.3.5, 3.1.3.5
   H2O + dGMP => Phosphate + H+ + Deoxyguanosine  (cytosol)

47. ATP:(d)GMP phosphotransferase (rxn01509), EC 2.7.4.12, 2.7.4.8
   ATP + dGMP <=> ADP + dGDP  (cytosol)